One subsystem of filtered-Reactions.tbl (DriesClose/Validation-PaRMMoSaHN), a genome-scale metabolic model of an organism or community that the file does not name: 7 reactions and 1 gene.

1. glycerol-3-phosphate dehydrogenase (menaquinone 7), EC 1.1.5.3
   Glycerol-3-phosphate + Menaquinone 7 -> Glycerone-phosphate + mql7  (cytosol)
   Genes: MAHDIM_07115

2. sn-glycerol 3-phosphate:ubiquinone-8 oxidoreductase, EC 1.1.5.3
   Glycerol-3-phosphate + Ubiquinone-8 -> Glycerone-phosphate + Ubiquinol-8  (cytosol)
   Genes: MAHDIM_07115

3. glycerol-3-phosphate dehydrogenase (menaquinone-8), EC 1.1.5.3
   Glycerol-3-phosphate + Menaquinone 8 -> Glycerone-phosphate + Menaquinol 8  (cytosol)
   Genes: MAHDIM_07115

4. anaerobic glycerol-3-phosphate dehydrogenase, EC 1.1.5.3
   Glycerol-3-phosphate + 2-Demethylmenaquinone 8 -> Glycerone-phosphate + 2-Demethylmenaquinol 8  (cytosol)
   Genes: MAHDIM_07115

5. glycerol-3-phosphate dehydrogenase (methylmenaquinone 7), EC 1.1.5.3
   Glycerol-3-phosphate + methylmenaquinone 7 -> Glycerone-phosphate + methymenaquinol 7  (cytosol)
   Genes: MAHDIM_07115

6. sn-glycerol 3-phosphate:ubiquinone oxidoreductase, EC 1.1.5.3
   Glycerol-3-phosphate + Q -> Glycerone-phosphate + QH2  (cytosol)
   Genes: MAHDIM_07115

7. sn-glycerol 3-phosphate:quinone oxidoreductase, EC 1.1.5.3
   Glycerol-3-phosphate + Chinone -> Glycerone-phosphate + Quinol  (cytosol)
   Genes: MAHDIM_07115

Subsystem: glycerol-3-phosphate to cytochrome bo oxidase electron transfer